Pentose and glucuronate interconversions in Acinetobacter baumannii TYTH-1
Subsystem of Path2Models BMID000000142674, a genome-scale metabolic model of Acinetobacter baumannii TYTH-1. It holds 3 reactions and 3 genes.
The model assigns no subsystems; reactions are grouped by the KEGG pathway of their KEGG reaction, so a group may be only a fragment of its pathway. Arrows are two-way because the pipeline did not curate directions.

reaction | equation | compartment | EC | gene rule | PMID
D-Ribulose-5-phosphate 3-epimerase | D-xylulose 5-phosphate(2-) <-> D-ribulose 5-phosphate(2-) | intracellular | 5.1.3.1 | M3Q_894 | -
UTP:alpha-D-glucose-1-phosphate uridylyltransferase | H(+) + diphosphate(3-) + UDP-D-glucose(2-) <-> H(+) + UTP (3-) + alpha-D-glucose 1-phosphate(2-) | intracellular | 2.7.7.9 | M3Q_298 | -
UDP-glucose:NAD+ 6-oxidoreductase | H2O + UDP-D-glucose(2-) + 2 NAD(+) <-> 3 H(+) + 2 NADH(2-) + UDP-alpha-D-glucuronate(3-) | intracellular | 1.1.1.22 | M3Q_299 | -

Genes: M3Q_894, M3Q_298, M3Q_299